KBase model GCF_000011545.1: Synthesis and degradation of ketone bodies
Organism: Burkholderia pseudomallei K96243
4 reactions and 7 genes.
The model file names no subsystems; reactions are grouped by the subsystem or pathway that their identifiers have in BiGG, VMH, KEGG or MetaCyc, so a group may be only a fragment of its pathway.

reaction | equation | compartment | EC | gene rule | PMID
(R)-3-Hydroxybutanoate:NAD+ oxidoreductase | NAD + (R)-3-Hydroxybutanoate <=> NADH + H+ + Acetoacetate | cytosol | 1.1.1.30 | BPSS0354 and BPSS0017 | -
succinyl-CoA:acetoacetate CoA-transferase | Succinyl-CoA + Acetoacetate <=> Succinate + Acetoacetyl-CoA | cytosol | 2.8.3.5 | BPSL1954 or BPSL1955 | -
acetyl-CoA:acetoacetyl-CoA C-acetyltransferase (thioester-hydrolysing, carboxymethyl-forming) | H2O + Acetyl-CoA + Acetoacetyl-CoA => CoA + H+ + HMG-CoA | cytosol | 2.3.3.10, 4.1.3.5 | BPSS1002 | -
(S)-3-hydroxy-3-methylglutaryl-CoA acetoacetate-lyase (acetyl-CoA-forming) | HMG-CoA <=> Acetyl-CoA + Acetoacetate | cytosol | 4.1.3.4 | BPSS1639 and BPSL0333 | -

Genes: BPSS1002, BPSL1954, BPSL1955, BPSS0354, BPSS0017, BPSS1639, BPSL0333